AGORA2 Bifidobacterium adolescentis DSM 20087: Reactions with no subsystem
Organism: Bifidobacterium adolescentis DSM 20087
3 reactions and 6 genes.

- ADP [cytosol] + 4 H+ [extracellular space] + phosphate [cytosol] -> ATP [cytosol] + H2O [cytosol] + 3 H+ [cytosol]. ATP synthase (four protons for one ATP) (EC 3.6.3.14), encoded by T509_RS06995 and unknown genes and T509_RS06990 and unknown genes and T509_RS07005 and T509_RS07000 and T509_RS06985. MetaNetX MNXR81785.
- Reduced ferredoxin + NADP+ <-> Oxidized ferredoxin + H+ + NADPH in the cytosol. ferredoxin oxidoreductase (EC 1.18.1.2), encoded by T509_RS03110. MetaNetX MNXR2293.
- 0.0079397 10-Formyltetrahydrofolate + 0.0079397 2-Demethylmenaquinone 8 + 0.0079397 5-Methyltetrahydrofolate + 0.0079397 acyl carrier protein + 0.0018061 Peptidoglycan polymer (n subunits) + 0.0079397 Adenosylcobalamin + 0.0018061 Anteisoheptadecanoyllipoteichoic acid (n=24), linked, unsubstituted + 0.0018061 Anteisoheptadecanoyllipoteichoic acid (n=24), linked, N-acetyl-D-glucosamine + 0.0018061 Anteisoheptadecanoyllipoteichoic acid (n=24), linked, D-alanine substituted + 0.0018061 Anteisoheptadecanoyllipoteichoic acid (n=24), linked, glucose substituted + 0.26756 L-alanine + 0.0079397 S-Adenosyl-L-methionine + 0.1934 L-arginine + 0.14833 L-asparagine + 0.14833 L-aspartate + 41.2914 ATP + 0.0079397 calcium(2+) + 0.0079397 Chloride + 0.0085871 cardiolipin (tetraoctadecanoyl, n-C18:0) + 0.0085871 cardiolipin (14-methyl-hexadecanoyl, anteiso-C17) + 0.0085871 cardiolipin (15-methyl-hexadecanoyl, iso-C17) + 0.0079397 CoA + 0.0079397 Co2+ + 0.026124 CTP + 0.0079397 Cu2+ + 0.056954 L-cysteine + 0.01091 dATP + 0.015961 dCTP + 0.015961 dGTP + DNA replication + 0.01091 dTTP + 0.0079397 FAD + 0.0079397 Fe2+ + 0.0079397 Fe3+ + 0.261 L-glutamine + 0.261 L-glutamate + 0.40933 Glycine + 0.0018061 glycerol teichoic acid (n=45), linked, unsubstituted + 0.0018061 glycerol teichoic acid (n=45), linked, D-ala substituted + 0.0018061 glycerol teichoic acid (n=45), linked, glucose substituted + 0.0079397 Reduced glutathione + 0.042403 GTP + 41.257 H+ + 0.081948 L-histidine + 0.0018061 Isoheptadecanoyllipoteichoic acid (n=24), linked, unsubstituted + 0.0018061 Isoheptadecanoyllipoteichoic acid (n=24), linked, N-acetyl-D-glucosamine + 0.0018061 Isoheptadecanoyllipoteichoic acid (n=24), linked, D-alanine substituted + 0.0018061 Isoheptadecanoyllipoteichoic acid (n=24), linked, glucose substituted + 0.27043 L-isoleucine + 0.0079397 potassium + 0.34746 L-leucine + 0.3237 L-lysine + 0.1135 L-methionine + 0.0079397 magnesium + 0.0079397 Mn2+ + 0.0079397 Menaquinone 8 + 0.0079397 NAD+ + 0.0079397 NADP+ + 0.0085871 phosphatidylethanolamine (dioctadecanoyl, n-C18:0) + 0.0085871 Phosphatidylethanolamine (14-methyl-hexadecanoyl, anteiso-C17) + 0.0085871 Phosphatidylethanolamine (15-methyl-hexadecanoyl, iso-C17) + 0.0085871 Phosphatidylglycerol (dioctadecanoyl, n-C18:0) + 0.0085871 Phosphatidylglycerol (14-methyl-hexadecanoyl, anteiso-C17) + 0.0085871 Phosphatidylglycerol (15-methyl-hexadecanoyl, iso-C17) + 0.17619 L-phenylalanine + 0.0079397 Protoheme + 0.16103 L-proline + Protein biosynthesis + 0.0079397 Putrescine + 0.0079397 Pyridoxal 5-phosphate + 0.0079397 Ubiquinone-8 + 0.0079397 Riboflavin + RNA transcription + 0.21675 L-serine + 0.0079397 Siroheme + 0.0079397 sulfate + 0.0079397 Spermidine + 0.0018061 Stearoyllipoteichoic acid (n=24), linked, unsubstituted + 0.0018061 Stearoyllipoteichoic acid (n=24), linked, N-acetyl-D-glucosamine + 0.0018061 Stearoyllipoteichoic acid (n=24), linked, D-alanine substituted + 0.0018061 Stearoyllipoteichoic acid (n=24), linked, glucose substituted + 0.0018061 minor teichoic acid (acetylgalactosamine glucose phosphate, n=30) + 0.0079397 5,6,7,8-Tetrahydrofolate + 0.0079397 Thiamine diphosphate + 0.18684 L-threonine + 0.054496 L-tryptophan + 0.11104 L-tyrosine + 0.0018061 Undecaprenyl diphosphate + 0.028225 UTP + 0.30772 L-valine + 0.0079397 Zinc -> 0.0072242 Peptidoglycan polymer (n-1 subunits) + 41.257 ADP + 0.0079397 apoprotein + Produced biomass + 0.0079397 Cobinamide + 0.0079397 5,6-Dimethylbenzimidazole + 45.354 H2O + 41.2491 phosphate + 0.18489 Diphosphate in the cytosol. bio1, no gene assigned.

Genes: T509_RS06995, T509_RS06990, T509_RS07005, T509_RS07000, T509_RS06985, T509_RS03110